One subsystem of Published model iAF1260, a genome-scale metabolic model of Escherichia coli str. K-12 substr. MG1655: 301 reactions and 231 genes (part 1 of 2).
The model file names no subsystems; reactions are grouped by the subsystem or pathway that their identifiers have in BiGG, VMH, KEGG or MetaCyc, so a group may be only a fragment of its pathway.

reaction | equation | compartment | EC | gene rule | PMID
1,2 diacylglycerol transport via flipping (periplasm to cytoplasm, n-C12:0) | 1,2-Diacyl-sn-glycerol (didodecanoyl, n-C12:0) [periplasm] => 1,2-Diacyl-sn-glycerol (didodecanoyl, n-C12:0) [cytosol] | several | - | - | -
1,2 diacylglycerol transport via flipping (periplasm to cytoplasm, n-C14:0) | 1,2-Diacyl-sn-glycerol (ditetradecanoyl, n-C14:0) [periplasm] => 1,2-Diacyl-sn-glycerol (ditetradecanoyl, n-C14:0) [cytosol] | several | - | - | -
1,2 diacylglycerol transport via flipping (periplasm to cytoplasm, n-C14:1) | 1,2-Diacyl-sn-glycerol (ditetradec-7-enoyl, n-C14:1) [periplasm] => 1,2-Diacyl-sn-glycerol (ditetradec-7-enoyl, n-C14:1) [cytosol] | several | - | - | -
1,2 diacylglycerol transport via flipping (periplasm to cytoplasm, n-C16:0) | 1,2-Diacyl-sn-glycerol (dihexadecanoyl, n-C16:0) [periplasm] => 1,2-Diacyl-sn-glycerol (dihexadecanoyl, n-C16:0) [cytosol] | several | - | - | -
1,2 diacylglycerol transport via flipping (periplasm to cytoplasm, n-C16:1) | 1,2-Diacyl-sn-glycerol (dihexadec-9-enoyl, n-C16:1) [periplasm] => 1,2-Diacyl-sn-glycerol (dihexadec-9-enoyl, n-C16:1) [cytosol] | several | - | - | -
1,2 diacylglycerol transport via flipping (periplasm to cytoplasm, n-C18:0) | 1,2-Diacyl-sn-glycerol (dioctadecanoyl, n-C18:0) [periplasm] => 1,2-Diacyl-sn-glycerol (dioctadecanoyl, n-C18:0) [cytosol] | several | - | - | -
1,2 diacylglycerol transport via flipping (periplasm to cytoplasm, n-C18:1) | 1,2-Diacyl-sn-glycerol (dioctadec-11-enoyl, n-C18:1) [periplasm] => 1,2-Diacyl-sn-glycerol (dioctadec-11-enoyl, n-C18:1) [cytosol] | several | - | - | -
(R)-Propane-1,2-diol facilitated transport (periplasm) | (R)-Propane-1,2-diol [periplasm] <=> (R)-Propane-1,2-diol [cytosol] | several | - | - | -
(S)-Propane-1,2-diol facilitated transport (periplasm) | (S)-Propane-1,2-diol [periplasm] <=> (S)-Propane-1,2-diol [cytosol] | several | - | - | -
1,4-alpha-D-glucan transport via ABC system (periplasm) | 1,4-alpha-D-glucan [periplasm] + ATP [cytosol] + H2O [cytosol] => 1,4-alpha-D-glucan [cytosol] + ADP [cytosol] + H+ [cytosol] + Phosphate [cytosol] | several | - | malK and malG and malF and malE | -
2,3-diaminopropionate transport in via proton symport | 2,3-diaminopropionate [periplasm] + H+ [periplasm] => 2,3-diaminopropionate [cytosol] + H+ [cytosol] | several | - | - | -
2-Acyl-sn-glycero-3-phosphatidate (n-C12:0) transporter via facilitated diffusion (periplasm) | 2-dodecanoyl-sn-glycerol 3-phosphate [periplasm] => 2-dodecanoyl-sn-glycerol 3-phosphate [cytosol] | several | - | lplT | -
2-Acyl-sn-glycero-3-phosphatidate (n-C14:0) transporter via facilitated diffusion (periplasm) | 2-tetradecanoyl-sn-glycerol 3-phosphate [periplasm] => 2-tetradecanoyl-sn-glycerol 3-phosphate [cytosol] | several | - | lplT | -
2-Acyl-sn-glycero-3-phosphatidate (n-C14:1) transporter via facilitated diffusion (periplasm) | 2-tetradec-7-enoyl-sn-glycerol 3-phosphate [periplasm] => 2-tetradec-7-enoyl-sn-glycerol 3-phosphate [cytosol] | several | - | lplT | -
2-Acyl-sn-glycero-3-phosphatidate (n-C16:0) transporter via facilitated diffusion (periplasm) | 2-hexadecanoyl-sn-glycerol 3-phosphate [periplasm] => 2-hexadecanoyl-sn-glycerol 3-phosphate [cytosol] | several | - | lplT | -
2-Acyl-sn-glycero-3-phosphatidate (n-C16:1) transporter via facilitated diffusion (periplasm) | 2-hexadec-9-enoyl-sn-glycerol 3-phosphate [periplasm] => 2-hexadec-9-enoyl-sn-glycerol 3-phosphate [cytosol] | several | - | lplT | -
2-Acyl-sn-glycero-3-phosphatidate (n-C18:0) transporter via facilitated diffusion (periplasm) | 2-octadecanoyl-sn-glycerol 3-phosphate [periplasm] => 2-octadecanoyl-sn-glycerol 3-phosphate [cytosol] | several | - | lplT | -
2-Acyl-sn-glycero-3-phosphatidate (n-C18:1) transporter via facilitated diffusion (periplasm) | 2-octadec-11-enoyl-sn-glycerol 3-phosphate [periplasm] => 2-octadec-11-enoyl-sn-glycerol 3-phosphate [cytosol] | several | - | lplT | -
2-Acyl-sn-glycero-3-phosphoethanolamine (n-C12:0) transporter via facilitated diffusion (periplasm) | 2-Acyl-sn-glycero-3-phosphoethanolamine (n-C12:0) [periplasm] => 2-Acyl-sn-glycero-3-phosphoethanolamine (n-C12:0) [cytosol] | several | - | lplT | -
2-Acyl-sn-glycero-3-phosphoethanolamine (n-C14:0) transporter via facilitated diffusion (periplasm) | 2-Acyl-sn-glycero-3-phosphoethanolamine (n-C14:0) [periplasm] => 2-Acyl-sn-glycero-3-phosphoethanolamine (n-C14:0) [cytosol] | several | - | lplT | -
2-Acyl-sn-glycero-3-phosphoethanolamine (n-C14:1) transporter via facilitated diffusion (periplasm) | 2-Acyl-sn-glycero-3-phosphoethanolamine (n-C14:1) [periplasm] => 2-Acyl-sn-glycero-3-phosphoethanolamine (n-C14:1) [cytosol] | several | - | lplT | -
2-Acyl-sn-glycero-3-phosphoethanolamine (n-C16:0) transporter via facilitated diffusion (periplasm) | 2-Acyl-sn-glycero-3-phosphoethanolamine (n-C16:0) [periplasm] => 2-Acyl-sn-glycero-3-phosphoethanolamine (n-C16:0) [cytosol] | several | - | lplT | -
2-Acyl-sn-glycero-3-phosphoethanolamine (n-C16:1) transporter via facilitated diffusion (periplasm) | 2-Acyl-sn-glycero-3-phosphoethanolamine (n-C16:1) [periplasm] => 2-Acyl-sn-glycero-3-phosphoethanolamine (n-C16:1) [cytosol] | several | - | lplT | -
2-Acyl-sn-glycero-3-phosphoethanolamine (n-C18:0) transporter via facilitated diffusion (periplasm) | 2-Acyl-sn-glycero-3-phosphoethanolamine (n-C18:0) [periplasm] => 2-Acyl-sn-glycero-3-phosphoethanolamine (n-C18:0) [cytosol] | several | - | lplT | -
2-Acyl-sn-glycero-3-phosphoethanolamine (n-C18:1) transporter via facilitated diffusion (periplasm) | 2-Acyl-sn-glycero-3-phosphoethanolamine (n-C18:1) [periplasm] => 2-Acyl-sn-glycero-3-phosphoethanolamine (n-C18:1) [cytosol] | several | - | lplT | -
2-Acyl-sn-glycero-3-phosphoglycerol (n-C12:0) transporter via facilitated diffusion (periplasm) | 2-Acyl-sn-glycero-3-phosphoglycerol (n-C12:0) [periplasm] => 2-Acyl-sn-glycero-3-phosphoglycerol (n-C12:0) [cytosol] | several | - | lplT | -
2-Acyl-sn-glycero-3-phosphoglycerol (n-C14:0) transporter via facilitated diffusion (periplasm) | 2-Acyl-sn-glycero-3-phosphoglycerol (n-C14:0) [periplasm] => 2-Acyl-sn-glycero-3-phosphoglycerol (n-C14:0) [cytosol] | several | - | lplT | -
2-Acyl-sn-glycero-3-phosphoglycerol (n-C14:1) transporter via facilitated diffusion (periplasm) | 2-Acyl-sn-glycero-3-phosphoglycerol (n-C14:1) [periplasm] => 2-Acyl-sn-glycero-3-phosphoglycerol (n-C14:1) [cytosol] | several | - | lplT | -
2-Acyl-sn-glycero-3-phosphoglycerol (n-C16:0) transporter via facilitated diffusion (periplasm) | 2-Acyl-sn-glycero-3-phosphoglycerol (n-C16:0) [periplasm] => 2-Acyl-sn-glycero-3-phosphoglycerol (n-C16:0) [cytosol] | several | - | lplT | -
2-Acyl-sn-glycero-3-phosphoglycerol (n-C16:1) transporter via facilitated diffusion (periplasm) | 2-Acyl-sn-glycero-3-phosphoglycerol (n-C16:1) [periplasm] => 2-Acyl-sn-glycero-3-phosphoglycerol (n-C16:1) [cytosol] | several | - | lplT | -
2-Acyl-sn-glycero-3-phosphoglycerol (n-C18:0) transporter via facilitated diffusion (periplasm) | 2-Acyl-sn-glycero-3-phosphoglycerol (n-C18:0) [periplasm] => 2-Acyl-sn-glycero-3-phosphoglycerol (n-C18:0) [cytosol] | several | - | lplT | -
2-Acyl-sn-glycero-3-phosphoglycerol (n-C18:1) transporter via facilitated diffusion (periplasm) | 2-Acyl-sn-glycero-3-phosphoglycerol (n-C18:1) [periplasm] => 2-Acyl-sn-glycero-3-phosphoglycerol (n-C18:1) [cytosol] | several | - | lplT | -
5-Dehydro-D-gluconate transport via proton symport, reversible (periplasm) | 5-Dehydro-D-gluconate [periplasm] + H+ [periplasm] <=> 5-Dehydro-D-gluconate [cytosol] + H+ [cytosol] | several | - | idnT | -
acetoacetate transport via proton symport  (periplasm) | Acetoacetate [periplasm] + H+ [periplasm] <=> Acetoacetate [cytosol] + H+ [cytosol] | several | - | atoE | -
acetaldehyde reversible transport (periplasm) | Acetaldehyde [periplasm] <=> Acetaldehyde [cytosol] | several | - | none (spontaneous) | -
N-Acetyl-D-glucosamine transport via PEP:Pyr PTS  (periplasm) | N-Acetyl-D-glucosamine [periplasm] + Phosphoenolpyruvate [cytosol] => N-Acetyl-D-glucosamine 6-phosphate [cytosol] + Pyruvate [cytosol] | several | - | (ptsH and crr and ptsI and ptsG) or (ptsH and nagE and ptsI) | -
pyruvate reversible transport via proton symport (periplasm) | H+ [periplasm] + Pyruvate [periplasm] <=> H+ [cytosol] + Pyruvate [cytosol] | several | - | - | -
N-acetyl-D-mannosamine transport via PTS  (periplasm) | N-Acetyl-D-mannosamine [periplasm] + Phosphoenolpyruvate [cytosol] => N-Acetyl-D-mannosamine 6-phosphate [cytosol] + Pyruvate [cytosol] | several | - | ptsH and ptsI and manY and manZ and manX | -
N-acetylmuramate transport via PEP:Pyr PTS (periplasm) | N-Acetylmuramate [periplasm] + Phosphoenolpyruvate [cytosol] => N-acetylmuramate 6-phosphate [cytosol] + Pyruvate [cytosol] | several | - | ptsH and murP and crr and ptsI | -
N-acetylneuraminate proton symport (periplasm) | N-Acetylneuraminate [periplasm] + H+ [periplasm] => N-Acetylneuraminate [cytosol] + H+ [cytosol] | several | - | nanT | -
O-Acetyl-L-serine export via facilitated transport | O-Acetyl-L-serine [cytosol] => O-Acetyl-L-serine [periplasm] | several | - | eamB or eamA | -
acetate reversible transport via proton symport (periplasm) | Acetate [periplasm] + H+ [periplasm] <=> Acetate [cytosol] + H+ [cytosol] | several | - | - | -
Na+/Acetate symport (periplasm) | Acetate [periplasm] + Sodium [periplasm] => Acetate [cytosol] + Sodium [cytosol] | several | - | actP | -
adenine transport via proton symport (reversible) (periplasm) | Adenine [periplasm] + H+ [periplasm] <=> Adenine [cytosol] + H+ [cytosol] | several | - | xanP | -
adenosine transport in via proton symport (periplasm) | Adenosine [periplasm] + H+ [periplasm] => Adenosine [cytosol] + H+ [cytosol] | several | - | nupG or nupC | -
Adenosylcobalamin transport via ABC system (periplasm) | Adenosylcobalamin [periplasm] + ATP [cytosol] + H2O [cytosol] => Adenosylcobalamin [cytosol] + ADP [cytosol] + H+ [cytosol] + Phosphate [cytosol] | several | - | btuD and btuF and btuC | -
2-oxoglutarate reversible transport via symport (periplasm) | 2-Oxoglutarate [periplasm] + H+ [periplasm] <=> 2-Oxoglutarate [cytosol] + H+ [cytosol] | several | - | kgtP | -
D-alanyl-D-alanine (DalaDala) transport via ABC system (periplasm) | D-Alanyl-D-alanine [periplasm] + ATP [cytosol] + H2O [cytosol] => ADP [cytosol] + D-Alanyl-D-alanine [cytosol] + H+ [cytosol] + Phosphate [cytosol] | several | - | (ddpD and ddpC and ddpB and ddpF and ddpA) or (dppB and dppF and dppD and dppC and dppA) | -
L-alanine transport via ABC system (periplasm) | L-Alanine [periplasm] + ATP [cytosol] + H2O [cytosol] => ADP [cytosol] + L-Alanine [cytosol] + H+ [cytosol] + Phosphate [cytosol] | several | - | livG and livH and livJ and livF and livM | -
L-alanine transport in via proton symport (periplasm) | L-Alanine [periplasm] + H+ [periplasm] => L-Alanine [cytosol] + H+ [cytosol] | several | - | cycA | -
L-alanine transport in via sodium symport (periplasm) | L-Alanine [periplasm] + Sodium [periplasm] => L-Alanine [cytosol] + Sodium [cytosol] | several | - | yaaJ | -
allantoin transport in via proton symport (periplasm) | Allantoin [periplasm] + H+ [periplasm] <=> Allantoin [cytosol] + H+ [cytosol] | several | - | allW | -
D-allose transport via ABC system (periplasm) | D-Allose [periplasm] + ATP [cytosol] + H2O [cytosol] => ADP [cytosol] + D-Allose [cytosol] + H+ [cytosol] + Phosphate [cytosol] | several | - | alsA and alsC and alsB | -
aerobactin transport via ABC system (periplasm) | Aerobactin [periplasm] + ATP [cytosol] + H2O [cytosol] => ADP [cytosol] + Aerobactin [cytosol] + H+ [cytosol] + Phosphate [cytosol] | several | - | fhuD and fhuB and fhuC | -
L-ascorbate transport via PEP:Pyr PTS (periplasm) | L-Ascorbate [periplasm] + Phosphoenolpyruvate [cytosol] => L-ascorbate-6-phosphate [cytosol] + Pyruvate [cytosol] | several | - | ptsH and ulaB and ptsI and ulaA and ulaC | -
L-asparagine transport via ABC system (periplasm) | L-Asparagine [periplasm] + ATP [cytosol] + H2O [cytosol] => ADP [cytosol] + L-Asparagine [cytosol] + H+ [cytosol] + Phosphate [cytosol] | several | - | - | -
L-asparagine reversible transport via proton symport (periplasm) | L-Asparagine [periplasm] + H+ [periplasm] <=> L-Asparagine [cytosol] + H+ [cytosol] | several | - | ansP | -
arsenite efflux via ATP hydrolysis (periplasm) | arsenite [cytosol] + ATP [cytosol] + H2O [cytosol] => ADP [cytosol] + arsenite [periplasm] + H+ [cytosol] + Phosphate [cytosol] | several | 3.6.3.16 | arsB | -
L-aspartate transport via ABC system (periplasm) | L-Aspartate [periplasm] + ATP [cytosol] + H2O [cytosol] => ADP [cytosol] + L-Aspartate [cytosol] + H+ [cytosol] + Phosphate [cytosol] | several | 3.6.3.21 | gltK and gltJ and gltI and gltL | -
Aspartate transport via proton symport (2 H) (periplasm) | L-Aspartate [periplasm] + 2 H+ [periplasm] => L-Aspartate [cytosol] + 2 H+ [cytosol] | several | - | dctA | -
L-asparate transport via proton symport (3 H) (periplasm) | L-Aspartate [periplasm] + 3 H+ [periplasm] => L-Aspartate [cytosol] + 3 H+ [cytosol] | several | - | dcuA or dcuB | -
L-aspartate transport in via proton symport (periplasm) | L-Aspartate [periplasm] + H+ [periplasm] => L-Aspartate [cytosol] + H+ [cytosol] | several | - | gltP | -
beta-alanine transport in via proton symport (periplasm) | beta-Alanine [periplasm] + H+ [periplasm] => beta-Alanine [cytosol] + H+ [cytosol] | several | - | cycA | -
butanesulfonate transport via ABC system (periplasm) | ATP [cytosol] + butanesulfonate [periplasm] + H2O [cytosol] => ADP [cytosol] + butanesulfonate [cytosol] + H+ [cytosol] + Phosphate [cytosol] | several | - | (ssuB and ssuA and ssuC) or (tauC and tauA and tauB) | -
Butyrate transport via proton symport, reversible (periplasm) | Butyrate (n-C4:0) [periplasm] + H+ [periplasm] <=> Butyrate (n-C4:0) [cytosol] + H+ [cytosol] | several | - | atoE | -
Cobinamide transport via ABC system (uptake, periplasm) | ATP [cytosol] + Cobinamide [periplasm] + H2O [cytosol] => ADP [cytosol] + Cobinamide [cytosol] + H+ [cytosol] + Phosphate [cytosol] | several | 3.6.3.33 | btuD and btuF and btuC | -
Cob(1)alamin transport via ABC system (periplasm) | ATP [cytosol] + Cob(I)alamin [periplasm] + H2O [cytosol] => ADP [cytosol] + Cob(I)alamin [cytosol] + H+ [cytosol] + Phosphate [cytosol] | several | 3.6.3.33 | btuD and btuF and btuC | -
L-Cysteinylglycine (Cys-Gly) transport via ABC system (periplasm) | ATP [cytosol] + Cys-Gly [periplasm] + H2O [cytosol] => ADP [cytosol] + Cys-Gly [cytosol] + H+ [cytosol] + Phosphate [cytosol] | several | - | dppB and dppF and dppD and dppC and dppA | -
choline transport via ABC system (periplasm) | ATP [cytosol] + Choline [periplasm] + H2O [cytosol] => ADP [cytosol] + Choline [cytosol] + H+ [cytosol] + Phosphate [cytosol] | several | - | yehY and osmF and yehW and yehX | -
choline transport via proton symport (periplasm) | Choline [periplasm] + H+ [periplasm] => Choline [cytosol] + H+ [cytosol] | several | - | betT or yeaV | -
CO2 transporter via diffusion (periplasm) | CO2 [periplasm] <=> CO2 [cytosol] | several | - | none (spontaneous) | -
coprogen transport via ABC system (periplasm) | ATP [cytosol] + coprogen [periplasm] + H2O [cytosol] => ADP [cytosol] + coprogen [cytosol] + H+ [cytosol] + Phosphate [cytosol] | several | - | fhuD and fhuB and fhuC | -
L-carnitine transport via ABC system (periplasm) | ATP [cytosol] + L-Carnitine [periplasm] + H2O [cytosol] => ADP [cytosol] + L-Carnitine [cytosol] + H+ [cytosol] + Phosphate [cytosol] | several | - | proV and proX and proW | -
L-carnitine outward transport (H+ antiport) | L-Carnitine [periplasm] + H+ [periplasm] <=> L-Carnitine [cytosol] + H+ [cytosol] | several | - | proP | -
Carnitine/butyrobetaine antiporter (periplasm) | L-Carnitine [periplasm] + gamma-butyrobetaine [cytosol] => L-Carnitine [cytosol] + gamma-butyrobetaine [periplasm] | several | - | caiT | -
cytosine transport in via proton symport (periplasm) | Cytosine [periplasm] + H+ [periplasm] => Cytosine [cytosol] + H+ [cytosol] | several | - | codB | -
crotonobetaine transport via ABC system (periplasm) | ATP [cytosol] + crotonobetaine [periplasm] + H2O [cytosol] => ADP [cytosol] + crotonobetaine [cytosol] + H+ [cytosol] + Phosphate [cytosol] | several | - | proX and proV and proW | -
cronobetaine outward transport (H+ antiport) | crotonobetaine [periplasm] + H+ [periplasm] <=> crotonobetaine [cytosol] + H+ [cytosol] | several | - | proP | -
Cyanate transport via proton symport (periplasm) | Cyanate [periplasm] + H+ [periplasm] => Cyanate [cytosol] + H+ [cytosol] | several | - | cynX | -
D-cysteine uptake via ABC system (periplasm) | ATP [cytosol] + D-Cysteine [periplasm] + H2O [cytosol] => ADP [cytosol] + D-Cysteine [cytosol] + H+ [cytosol] + Phosphate [cytosol] | several | - | - | -
cytidine transport in via proton symport (periplasm) | Cytidine [periplasm] + H+ [periplasm] => Cytidine [cytosol] + H+ [cytosol] | several | - | nupG or nupC | -
deoxyadenosine transport in via proton symport (periplasm) | Deoxyadenosine [periplasm] + H+ [periplasm] => Deoxyadenosine [cytosol] + H+ [cytosol] | several | - | nupC or nupG | -
D-alanine transport in via proton symport (periplasm) | D-Alanine [periplasm] + H+ [periplasm] => D-Alanine [cytosol] + H+ [cytosol] | several | - | cycA | -
M-diaminopimelic acid ABC transport (periplasm) | meso-2,6-Diaminoheptanedioate [periplasm] + ATP [cytosol] + H2O [cytosol] => meso-2,6-Diaminoheptanedioate [cytosol] + ADP [cytosol] + H+ [cytosol] + Phosphate [cytosol] | several | - | - | -
deoxycytidine transport in via proton symport (periplasm) | Deoxycytidine [periplasm] + H+ [periplasm] => Deoxycytidine [cytosol] + H+ [cytosol] | several | - | nupG or nupC | -
2-dehydro-3-deoxy-D-gluconate transport via proton symport, reversible (periplasm) | 2-Dehydro-3-deoxy-D-gluconate [periplasm] + H+ [periplasm] <=> 2-Dehydro-3-deoxy-D-gluconate [cytosol] + H+ [cytosol] | several | - | kdgT | -
deoxyguanosine transport in via proton symport (periplasm) | Deoxyguanosine [periplasm] + H+ [periplasm] => Deoxyguanosine [cytosol] + H+ [cytosol] | several | - | nupG | -
Dihydroxyacetone transport via facilitated diffusion (periplasm) | Dihydroxyacetone [periplasm] <=> Dihydroxyacetone [cytosol] | several | - | - | -
deoxyinosine transport in via proton symport (periplasm) | Deoxyinosine [periplasm] + H+ [periplasm] => Deoxyinosine [cytosol] + H+ [cytosol] | several | - | nupG | -
D-serine transport in via proton symport (periplasm) | H+ [periplasm] + D-Serine [periplasm] => H+ [cytosol] + D-Serine [cytosol] | several | - | cycA | -
deoxyuridine transport in via proton symport (periplasm) | Deoxyuridine [periplasm] + H+ [periplasm] => Deoxyuridine [cytosol] + H+ [cytosol] | several | - | nupC or nupG | -
D-lactate transport via proton symport (periplasm) | H+ [periplasm] + D-Lactate [periplasm] <=> H+ [cytosol] + D-Lactate [cytosol] | several | - | lldP or glcA | -
ethanolamine transport in via proton symport | Ethanolamine [periplasm] + H+ [periplasm] => Ethanolamine [cytosol] + H+ [cytosol] | several | - | - | -
ethanesulfonate transport via ABC system (periplasm) | ATP [cytosol] + ethanesulfonate [periplasm] + H2O [cytosol] => ADP [cytosol] + ethanesulfonate [cytosol] + H+ [cytosol] + Phosphate [cytosol] | several | - | ssuB and ssuA and ssuC | -
ethanol reversible transport via proton symport (periplasm) | Ethanol [periplasm] + H+ [periplasm] <=> Ethanol [cytosol] + H+ [cytosol] | several | - | - | -
Fructose-6-phosphate transport via phosphate antiport (periplasm) | D-Fructose 6-phosphate [periplasm] + 2 Phosphate [cytosol] => D-Fructose 6-phosphate [cytosol] + 2 Phosphate [periplasm] | several | - | uhpT | -
formaldehyde transport via diffusion (periplasm) | Formaldehyde [periplasm] <=> Formaldehyde [cytosol] | several | - | none (spontaneous) | -
enterochelin transport (secretion) | Enterochelin [cytosol] + H+ [periplasm] => Enterochelin [periplasm] + H+ [cytosol] | several | - | entS | -
Fructoselysine transport via proton symport (periplasm) | fructoselysine [periplasm] + H+ [periplasm] => fructoselysine [cytosol] + H+ [cytosol] | several | - | frlA | -
D-fructuronate transport via proton symport, reversible (periplasm) | D-Fructuronate [periplasm] + H+ [periplasm] <=> D-Fructuronate [cytosol] + H+ [cytosol] | several | - | gntP | -
Fructose transport via PEP:Pyr PTS (f6p generating) (periplasm) | D-Fructose [periplasm] + Phosphoenolpyruvate [cytosol] => D-Fructose 6-phosphate [cytosol] + Pyruvate [cytosol] | several | - | ptsH and ptsI and manY and manX and manZ | -
D-fructose transport via PEP:Pyr PTS (periplasm) | D-Fructose [periplasm] + Phosphoenolpyruvate [cytosol] => D-Fructose 1-phosphate [cytosol] + Pyruvate [cytosol] | several | - | ptsH and ptsI and fruA and fruB | -
L-fucose transport via proton symport (periplasm) | L-Fucose [periplasm] + H+ [periplasm] <=> L-Fucose [cytosol] + H+ [cytosol] | several | - | fucP | -
Fumarate transport via proton symport (2 H) (periplasm) | Fumarate [periplasm] + 2 H+ [periplasm] => Fumarate [cytosol] + 2 H+ [cytosol] | several | - | dctA | -
succinate:fumarate antiporter (periplasm) | Fumarate [periplasm] + Succinate [cytosol] <=> Fumarate [cytosol] + Succinate [periplasm] | several | - | dcuA or dcuC or dcuB | -
succinate transport via proton symport (2 H) (periplasm) | 2 H+ [periplasm] + Succinate [periplasm] => 2 H+ [cytosol] + Succinate [cytosol] | several | - | dctA | -
Citrate transport via succinate antiport (periplasm) | Citrate [periplasm] + Succinate [cytosol] => Citrate [cytosol] + Succinate [periplasm] | several | - | citT | -
Succintate transport via proton symport (3 H) (periplasm) | 3 H+ [periplasm] + Succinate [periplasm] => 3 H+ [cytosol] + Succinate [cytosol] | several | - | dcuA or dcuB | -
succinate transport out via proton antiport (periplasm) | H+ [periplasm] + Succinate [cytosol] => H+ [cytosol] + Succinate [periplasm] | several | - | - | -
Tartrate/succinate antiporter (periplasm) | Succinate [cytosol] + L-tartrate [periplasm] <=> Succinate [periplasm] + L-tartrate [cytosol] | several | - | ttdT | -
Fumarate transport via proton symport (3 H) (periplasm) | Fumarate [periplasm] + 3 H+ [periplasm] => Fumarate [cytosol] + 3 H+ [cytosol] | several | - | dcuA or dcuC or dcuB | -
sn-glycerol-3-phosphocholine transport via ABC system (periplasm) | ATP [cytosol] + sn-Glycero-3-phosphocholine [periplasm] + H2O [cytosol] => ADP [cytosol] + sn-Glycero-3-phosphocholine [cytosol] + H+ [cytosol] + Phosphate [cytosol] | several | - | ugpB and ugpE and ugpA and ugpC | -
sn-glycerol-3-phosphoethanolamine transport via ABC system (periplasm) | ATP [cytosol] + sn-Glycero-3-phosphoethanolamine [periplasm] + H2O [cytosol] => ADP [cytosol] + sn-Glycero-3-phosphoethanolamine [cytosol] + H+ [cytosol] + Phosphate [cytosol] | several | - | ugpB and ugpE and ugpA and ugpC | -
sn-glycerol-3-phosphoglycerol transport via ABC system (periplasm) | ATP [cytosol] + Glycerophosphoglycerol [periplasm] + H2O [cytosol] => ADP [cytosol] + Glycerophosphoglycerol [cytosol] + H+ [cytosol] + Phosphate [cytosol] | several | - | ugpB and ugpE and ugpA and ugpC | -
sn-glycerol-3-phosphoethanolamine transport via ABC system (periplasm) | ATP [cytosol] + sn-Glycero-3-phospho-1-inositol [periplasm] + H2O [cytosol] => ADP [cytosol] + sn-Glycero-3-phospho-1-inositol [cytosol] + H+ [cytosol] + Phosphate [cytosol] | several | - | ugpB and ugpE and ugpA and ugpC | -
sn-glycerol-3-phosphoserine transport via ABC system (periplasm) | ATP [cytosol] + Glycerophosphoserine [periplasm] + H2O [cytosol] => ADP [cytosol] + Glycerophosphoserine [cytosol] + H+ [cytosol] + Phosphate [cytosol] | several | - | ugpB and ugpE and ugpA and ugpC | -
Glucose-6-phosphate transport via phosphate antiport (periplasm) | D-Glucose 6-phosphate [periplasm] + 2 Phosphate [cytosol] => D-Glucose 6-phosphate [cytosol] + 2 Phosphate [periplasm] | several | - | uhpT | -
L-galactonate transport via proton symport (periplasm) | L-Galactonate [periplasm] + H+ [periplasm] => L-Galactonate [cytosol] + H+ [cytosol] | several | - | lgoT | -
D-galactonate transport via proton symport (periplasm) | D-Galactonate [periplasm] + H+ [periplasm] => D-Galactonate [cytosol] + H+ [cytosol] | several | - | dgoT | -
D-galactarte transport via proton symport, reversible (periplasm) | D-Galactarate [periplasm] + H+ [periplasm] <=> D-Galactarate [cytosol] + H+ [cytosol] | several | - | garP or gudP | -
Galactitol transport via PEP:Pyr PTS (periplasm) | Galactitol [periplasm] + Phosphoenolpyruvate [cytosol] => Galactitol 1-phosphate [cytosol] + Pyruvate [cytosol] | several | - | gatA and ptsH and gatC and ptsI and gatB | -
D-galacturonate transport via proton symport, reversible (periplasm) | D-Galacturonate [periplasm] + H+ [periplasm] <=> D-Galacturonate [cytosol] + H+ [cytosol] | several | - | exuT | -
D-galactose transport via ABC system (periplasm) | ATP [cytosol] + D-Galactose [periplasm] + H2O [cytosol] => ADP [cytosol] + D-Galactose [cytosol] + H+ [cytosol] + Phosphate [cytosol] | several | 3.6.3.17 | mglC and mglB and mglA | -
D-galactose transport in via proton symport (periplasm) | D-Galactose [periplasm] + H+ [periplasm] => D-Galactose [cytosol] + H+ [cytosol] | several | - | galP | -
D-Glucosamine 6-phosphate transport via phosphate antiport (periplasm) | D-Glucosamine 6-phosphate [periplasm] + 2 Phosphate [cytosol] => D-Glucosamine 6-phosphate [cytosol] + 2 Phosphate [periplasm] | several | - | uhpT | -
D-glucosamine transport via PEP:Pyr PTS (periplasm) | D-Glucosamine [periplasm] + Phosphoenolpyruvate [cytosol] => D-Glucosamine 6-phosphate [cytosol] + Pyruvate [cytosol] | several | - | ptsH and ptsI and manY and manX and manZ | -
D-gluconate transport via proton symport, reversible (periplasm) | D-Gluconate [periplasm] + H+ [periplasm] <=> D-Gluconate [cytosol] + H+ [cytosol] | several | - | gntU or gntT or gntP or idnT | -
D-glucarate transport via proton symport, reversible (periplasm) | D-Glucarate [periplasm] + H+ [periplasm] <=> D-Glucarate [cytosol] + H+ [cytosol] | several | - | garP or gudP | -
D-glucuronate transport via proton symport, reversible (periplasm) | D-Glucuronate [periplasm] + H+ [periplasm] <=> D-Glucuronate [cytosol] + H+ [cytosol] | several | - | kdgT or exuT | -
D-glucose transport via ABC system (periplasm) | ATP [cytosol] + D-Glucose [periplasm] + H2O [cytosol] => ADP [cytosol] + D-Glucose [cytosol] + H+ [cytosol] + Phosphate [cytosol] | several | 3.6.3.17 | mglC and mglB and mglA | -
D-glucose transport via PEP:Pyr PTS (periplasm) | D-Glucose [periplasm] + Phosphoenolpyruvate [cytosol] => D-Glucose 6-phosphate [cytosol] + Pyruvate [cytosol] | several | - | (ptsH and crr and ptsI and ptsG) or (ptsH and malX and crr and ptsI) or (ptsH and ptsI and manY and manX and manZ) | -
D-glucose transport in via proton symport (periplasm) | D-Glucose [periplasm] + H+ [periplasm] => D-Glucose [cytosol] + H+ [cytosol] | several | - | galP | -
L-glutamine transport via ABC system (periplasm) | ATP [cytosol] + L-Glutamine [periplasm] + H2O [cytosol] => ADP [cytosol] + L-Glutamine [cytosol] + H+ [cytosol] + Phosphate [cytosol] | several | 3.6.3.21 | glnP and glnH and glnQ | -
L-glutamate transport via ABC system (periplasm) | ATP [cytosol] + L-Glutamate [periplasm] + H2O [cytosol] => ADP [cytosol] + L-Glutamate [cytosol] + H+ [cytosol] + Phosphate [cytosol] | several | 3.6.3.21 | gltK and gltJ and gltL and gltI | -
4-aminobutyrate/glutamate antiport (periplasm) | 4-Aminobutanoate [cytosol] + L-Glutamate [periplasm] <=> 4-Aminobutanoate [periplasm] + L-Glutamate [cytosol] | several | - | gadC | -
4-aminobutyrate transport in via proton symport (periplasm) | 4-Aminobutanoate [periplasm] + H+ [periplasm] => 4-Aminobutanoate [cytosol] + H+ [cytosol] | several | - | gabP | -
L-glutamate transport via proton symport, reversible (periplasm) | L-Glutamate [periplasm] + H+ [periplasm] <=> L-Glutamate [cytosol] + H+ [cytosol] | several | - | gltP | -
Na+/glutamate symport (periplasm) | L-Glutamate [periplasm] + Sodium [periplasm] => L-Glutamate [cytosol] + Sodium [cytosol] | several | - | gltS | -
Glyceraldehyde facilitated diffusion (periplasm) | D-Glyceraldehyde [periplasm] <=> D-Glyceraldehyde [cytosol] | several | - | glpF | -
Glycine betaine transport via ABC system (periplasm) | ATP [cytosol] + Glycine betaine [periplasm] + H2O [cytosol] => ADP [cytosol] + Glycine betaine [cytosol] + H+ [cytosol] + Phosphate [cytosol] | several | - | yehW and yehY and osmF and yehX | -
Glycine betaine transport via proton symport (periplasm) | Glycine betaine [periplasm] + H+ [periplasm] => Glycine betaine [cytosol] + H+ [cytosol] | several | - | yeaV | -
sn-Glycerol 3-phosphate transport via ABC system (periplasm) | ATP [cytosol] + Glycerol 3-phosphate [periplasm] + H2O [cytosol] => ADP [cytosol] + Glycerol 3-phosphate [cytosol] + H+ [cytosol] + Phosphate [cytosol] | several | 3.6.3.20 | ugpB and ugpE and ugpA and ugpC | -
Glycerol-3-phosphate : phosphate antiporter (periplasm) | Glycerol 3-phosphate [periplasm] + Phosphate [cytosol] => Glycerol 3-phosphate [cytosol] + Phosphate [periplasm] | several | - | glpT | -
D-glycerate transport via proton symport, reversible (periplasm) | (R)-Glycerate [periplasm] + H+ [periplasm] <=> (R)-Glycerate [cytosol] + H+ [cytosol] | several | - | garP or gudP | -
glycolate transport via proton symport, reversible (periplasm) | Glycolate [periplasm] + H+ [periplasm] <=> Glycolate [cytosol] + H+ [cytosol] | several | - | lldP or glcA | -
glycolate transport via sodium symport (periplasm) | Glycolate [periplasm] + Sodium [periplasm] => Glycolate [cytosol] + Sodium [cytosol] | several | - | actP | -
glycerol transport via channel (periplasm) | Glycerol [cytosol] <=> Glycerol [periplasm] | several | - | glpF (can also be spontaneous) | -
glycine transport in via proton symport (periplasm) | Glycine [periplasm] + H+ [periplasm] => Glycine [cytosol] + H+ [cytosol] | several | - | yeaV or cycA | -
glycine transport in via sodium symport (periplasm) | Glycine [periplasm] + Sodium [periplasm] => Glycine [cytosol] + Sodium [cytosol] | several | - | yaaJ | -
guanosine transport in via proton symport (periplasm) | Guanosine [periplasm] + H+ [periplasm] => Guanosine [cytosol] + H+ [cytosol] | several | - | nupG | -
guanine transport in via proton symport (periplasm) | Guanine [periplasm] + H+ [periplasm] => Guanine [cytosol] + H+ [cytosol] | several | - | xanP | -
Guanine transport via diffusion (periplasm) | Guanine [periplasm] <=> Guanine [cytosol] | several | - | - | -
H2O transport via diffusion (periplasm) | H2O [periplasm] <=> H2O [cytosol] | several | - | aqpZ (can also be spontaneous) | -
h2s transport (periplasm) | Hydrogen sulfide [cytosol] => Hydrogen sulfide [periplasm] | several | - | none (spontaneous) | -
hydrogen transport diffusion (periplasm) | H2 [periplasm] <=> H2 [cytosol] | several | - | none (spontaneous) | -
3-hydroxycinnamic acid transport via proton symport, reversible (periplasm) | 3-hydroxycinnamic acid [periplasm] + H+ [periplasm] <=> 3-hydroxycinnamic acid [cytosol] + H+ [cytosol] | several | - | mhpT | -
hexanoate transport via proton symport, reversible (periplasm) | H+ [periplasm] + Hexanoate (n-C6:0) [periplasm] <=> H+ [cytosol] + Hexanoate (n-C6:0) [cytosol] | several | - | atoE | -

Subsystem: Transport, Inner Membrane